One subsystem of modelPP_Inulinase (edkerk/pcSecYeastSpecies), a genome-scale metabolic model of Komagataella phaffii GS115: 6 reactions.
The model file names no subsystems; reactions are grouped by the subsystem or pathway that their identifiers have in BiGG, VMH, KEGG or MetaCyc, so a group may be only a fragment of its pathway.

reaction | equation | compartment | EC | gene rule | PMID
Quinolinate Synthase (Eukaryotic) | 2-Amino-3-carboxymuconate semialdehyde -> H2O + H+ + Quinolinate | cytoplasm | - | - | -
5-Hydroxyindoleacetaldehyde:oxygen oxidoreductase | H2O + Oxygen + 5-Hydroxyindoleacetaldehyde -> H+ + H2O2 + 5-Hydroxyindoleacetate | cytoplasm | 1.2.3.1 | - | -
picolinic acid decarboxylase | H+ + 2-Amino-3-carboxymuconate semialdehyde -> CO2 + 2-Aminomuconate semialdehyde | cytoplasm | 4.1.1.45 | - | -
aminomuconate-semialdehyde dehydrogenase | H2O + NAD+ + 2-Aminomuconate semialdehyde -> 2 H+ + NADH + 2-Aminomuconate | cytoplasm | 1.2.1.32 | - | -
2-aminomuconate reductase | H2O + H+ + NADH + 2-Aminomuconate -> Ammonium + NAD+ + 2-Oxoadipate | cytoplasm | 1.5.1.- | - | -
L-tryptophan:oxygen 2-oxidoreductase (decarboxylating) | Oxygen + L-Tryptophan -> H2O + CO2 + Indole-3-acetamide | cytoplasm | 1.4.3.2 | - | -

Subsystem: Tryptophan metabolism